AGORA2 Cutibacterium acnes TypeIA2 P acn33: Vitamin B12 metabolism
Organism: Cutibacterium acnes TypeIA2 P acn33
28 reactions and 29 genes.

reaction | equation | compartment | EC | gene rule | PMID
Cobinamide adenyltransferase | ATP + Cobinamide + H+ <=> Adenosyl cobinamide + triphosphate(5-) | cytosol | 2.5.1.17 | TIA2EST2_RS02120 | -
Adenosyl cobinamide kinase | Adenosyl cobinamide + ATP => Adenosyl cobinamide phosphate + ADP + H+ | cytosol | 2.7.1.156 | TIA2EST2_RS11465 or TIA2EST2_RS11475 or WP_002519768.1 | -
Adenosyl cobinamide phosphate guanyltransferase | Adenosyl cobinamide phosphate + GTP + H+ => Adenosine-GDP-cobinamide + Diphosphate | cytosol | 2.7.1.156 | 1114966.3.441_35.peg | -
Adenosylcobalamin 5-phosphate synthase | Adenosine-GDP-cobinamide + N1-(alpha-D-ribosyl)-5,6-dimethylbenzimidazole => Adenosylcobalamin + GMP + H+ | cytosol | 3.1.3.73 | 1114966.3.442_37.peg | -
Adenosyl cobinamide kinase (GTP) | Adenosyl cobinamide + GTP => Adenosyl cobinamide phosphate + GDP + H+ | cytosol | 2.7.1.156 | TIA2EST2_RS11475 or WP_002519768.1 or TIA2EST2_RS11465 | -
precorrin-3B C17-methyltransferase | S-Adenosyl-L-methionine + cobalt-precorrin 3 => S-Adenosyl-L-homocysteine + cobalt-precorrin 4 | cytosol | 2.1.1.131 | 1114966.3.422_9.peg | -
S adenosyl L methionine precorrin 1 C methyltransferase | S-Adenosyl-L-methionine + Precorrin 1 <=> S-Adenosyl-L-homocysteine + dihydrosirohydrochlorin | cytosol | - | TIA2EST2_RS02130 or TIA2EST2_RS01590 or TIA2EST2_RS02050 | -
S adenosyl L methionine uroporphyrinogen III C methyltransferase | S-Adenosyl-L-methionine + Uroporphyrinogen III <=> S-Adenosyl-L-homocysteine + H+ + Precorrin 1 | cytosol | - | TIA2EST2_RS01590 or TIA2EST2_RS02050 or TIA2EST2_RS02130 | -
precorrin-2 C20-methyltransferase | S-Adenosyl-L-methionine + dihydrosirohydrochlorin => S-Adenosyl-L-homocysteine + H+ + Precorrin 3 A | cytosol | 2.1.1.130 | 1114966.3.420.peg | -
sirohydrochlorin dehydrogenase (NAD) | dihydrosirohydrochlorin + NAD+ => H+ + NADH + sirohydrochlorin | cytosol | 1.3.1.76, 2.1.1.107 | 1114966.3.328_2.peg or 1114966.3.423_1_2.peg or 1114966.3.423_1_2.peg or 1114966.3.439_2.peg | -
sirohydrochlorin ferrochelatase | Fe2+ + sirohydrochlorin => 3 H+ + Siroheme | cytosol | 2.1.1.107, 1.3.1.76, 4.99.1.4 | - | -
precorrin-6A reductase | cobalt-precorrin 6 + H+ + NADPH => cobalt-dihydro-precorrin 6 + NADP+ | cytosol | 1.3.1.54 | 1114966.3.440_15.peg | -
precorrin-6Y C5,15-methyltransferase (decarboxylating) | 2 S-Adenosyl-L-methionine + cobalt-dihydro-precorrin 6 => 2 S-Adenosyl-L-homocysteine + CO2 + cobalt-precorrin 8 + H+ | cytosol | 2.1.1.132 | 1114966.3.436_21.peg | -
precorrin-8X methylmutase | cobalt-precorrin 8 <=> Cobyrinate | cytosol | 5.4.1.2 | 1114966.3.430_24.peg | -
Cob(II)yrinate a,c-diamide synthase (glutamine-hydrolysing) | 2 ATP + Cobyrinate + 2 L-glutamine + H2O => 2 ADP + Cob(II)yrinate a,c diamide + 2 L-glutamate + H+ + Diphosphate | cytosol | 6.3.1.- | 1114966.3.438_27.peg | -
cob(II)yrinic acid a,c-diamide reductase | 2 Cob(II)yrinate a,c diamide + NADH => 2 Cob(I)yrinate a,c diamide + H+ + NAD+ | cytosol | 1.16.8.1 | TIA2EST2_RS04670 | -
cob(I)yrinic acid a,c-diamide adenosyltransferase | ATP + Cob(I)yrinate a,c diamide + H+ => Adenosyl cobyrinate diamide + triphosphate(5-) | cytosol | 2.5.1.17 | 1114966.3.1265_31.peg or 1114966.3.437_31.peg | -
adenosylcobyric acid synthase (glutamine-hydrolysing) | Adenosyl cobyrinate diamide + 4 ATP + 4 L-glutamine + 4 H2O => adenosyl-cobyric acid + 4 ADP + 4 L-glutamate + 4 H+ + 4 phosphate | cytosol | 6.3.5.10 | 1114966.3.419.peg | -
adenosylcobinamide-phosphate synthase | adenosyl-cobyric acid + D-1-Aminopropan-2-ol O-phosphate + ATP => Adenosyl cobinamide phosphate + ADP + H+ + phosphate | cytosol | 6.3.1.10 | 1114966.3.418_33.peg | -
Oxygen Independent coproporphyrinogen-III oxidase | 2 S-Adenosyl-L-methionine + Coproporphyrinogen III => 2 CO2 + 2 5-Deoxyadenosine + 2 L-methionine + Protoporphyrinogen IX | cytosol | 1.3.99.22 | - | -
precorrin-3B C17-methyltransferase | S-Adenosyl-L-methionine + Precorrin 3B => S-Adenosyl-L-homocysteine + 3 H+ + Precorrin 4 | cytosol | 2.1.1.131 | 1114966.3.422_9.peg | -
precorrin-4 C11-methyltransferase | S-Adenosyl-L-methionine + Precorrin 4 => S-Adenosyl-L-homocysteine + H+ + Precorrin 5 | cytosol | 2.1.1.133 | 1114966.3.421.peg | -
Precorrin 5 <=> Precorrin 6X | S-Adenosyl-L-methionine + H2O + Precorrin 5 => Acetate + S-Adenosyl-L-homocysteine + H+ + Precorrin 6A | cytosol | 2.1.1.152 | 1114966.3.1957.peg | -
precorrin-6A reductase | H+ + NADPH + Precorrin 6A => NADP+ + Precorrin 6B | cytosol | 1.3.1.54 | 1114966.3.440_15.peg | -
precorrin-8X methylmutase | H+ + Precorrin 8 => Hydrogenobyrinate | cytosol | 5.4.1.2 | 1114966.3.430_24.peg | -
Hydrogenobyrinate  <=> Hydrogenobyrinate a,c diamide | 2 ATP + 2 L-glutamine + H2O + Hydrogenobyrinate => 2 ADP + 2 L-glutamate + H+ + Hydrogenobyrinate a,c diamide + Diphosphate | cytosol | 6.3.5.9, 6.3.5.11 | 1114966.3.438_27.peg | -
cobaltochelatase | ATP + Co2+ + H2O + Hydrogenobyrinate a,c diamide => ADP + Cob(II)yrinate a,c diamide + 3 H+ + phosphate | cytosol | 6.6.1.2 | 1114966.3.107_48.peg or 1114966.3.108_48_47.peg or 1114966.3.108_48_47.peg or 1114966.3.819_48_47.peg or 1114966.3.819_48_47.peg or 1114966.3.820_48_47.peg or 1114966.3.820_48_47.peg | -
alpha-ribazole 5-phosphate phosphatase | N1-(5-Phospho-alpha-D-ribosyl)-5,6-dimethylbenzimidazole + H2O => phosphate + N1-(alpha-D-ribosyl)-5,6-dimethylbenzimidazole | cytosol | 3.1.3.- | - | -